Cardiolipin Biosynthesis CL(8:0/14:0/i-14:0/i-21:0) (SMP0230390)

Organism: Homo sapiens
Category: Metabolite Pathway / Metabolic

Summary:
Cardiolipin (CL) is an important component of the inner mitochondrial membrane where it constitutes about 20% of the total lipid composition. It is essential for the optimal function of numerous enzymes that are involved in mitochondrial energy metabolism (Wikipedia). Cardiolipin biosynthesis occurs mainly in the mitochondria, but there also exists an alternative synthesis route for CDP-diacylglycerol that takes place in the endoplasmic reticulum. This second route may supplement this pathway. All membrane-localized enzymes are coloured dark green in the image. First, dihydroxyacetone phosphate (or glycerone phosphate) from glycolysis is used by the cytosolic enzyme glycerol-3-phosphate dehydrogenase [NAD(+)] to synthesize sn-glycerol 3-phosphate. Second, the mitochondrial outer membrane enzyme glycerol-3-phosphate acyltransferase esterifies an acyl-group to the sn-1 position of sn-glycerol 3-phosphate to form 1-acyl-sn-glycerol 3-phosphate (lysophosphatidic acid or LPA). Third, the enzyme 1-acyl-sn-glycerol-3-phosphate acyltransferase converts LPA into phosphatidic acid (PA or 1,2-diacyl-sn-glycerol 3-phosphate) by esterifying an acyl-group to the sn-2 position of the glycerol backbone. PA is then transferred to the inner mitochondrial membrane to continue cardiolipin synthesis. Fourth, magnesium-dependent phosphatidate cytidylyltransferase catalyzes the conversion of PA into CDP-diacylglycerol. Fifth, CDP-diacylglycerol--glycerol-3-phosphate 3-phosphatidyltransferase synthesizes phosphatidylglycerophosphate (PGP). Sixth, phosphatidylglycerophosphatase and protein-tyrosine phosphatase dephosphorylates PGP to form phosphatidylglycerol (PG). Last, cardiolipin synthase catalyzes the synthesis of cardiolipin by transferring a phosphatidyl group from a second CDP-diacylglycerol to PG. It requires a divalent metal cation cofactor.

Reactions among these elements:
1. Dihydroxyacetone phosphate + NADH => Glycerol 3-phosphate + NAD; catalyst: Glycerol-3-phosphate dehydrogenase [NAD(+)], cytoplasmic (GPD1)
2. Octanoyl-CoA + Glycerol 3-phosphate => Coenzyme A + LysoPA(8:0/0:0); catalyst: Glycerol-3-phosphate acyltransferase (GPAM)
3. LysoPA(8:0/0:0) + Tetradecanoyl-CoA  => Coenzyme A + PA(8:0/14:0); catalyst: 1-Acyl-sn-glycerol-3-phosphate acyltransferase epsilon

Proteins:
Glycerol-3-phosphate dehydrogenase [NAD(+)], cytoplasmic (GPD1, P21695); 1-Acyl-sn-glycerol-3-phosphate acyltransferase epsilon (AGPAT5, Q9NUQ2); Phosphatidate cytidylyltransferase 2 (CDS2, O95674); CDP-diacylglycerol--glycerol-3-phosphate 3-phosphatidyltransferase, mitochondrial (PGS1, Q32NB8); Phosphatidylglycerophosphatase and protein-tyrosine phosphatase 1 (PTPMT1, Q8WUK0); Cardiolipin synthase (CRLS1, Q9UJA2); Glycerol-3-phosphate acyltransferase

Genes in the diagram:
GPAM

Metabolites:
CDP-DG(i-14:0/i-21:0); Coenzyme A; Cytidine monophosphate; Cytidine triphosphate; Dihydroxyacetone phosphate; Glycerol 3-phosphate; Hydrogen Ion; LysoPA(8:0/0:0); NAD; NADH; Octanoyl-CoA; PA(8:0/14:0); PG(16:0/16:0); Phosphate; Pyrophosphate; Tetradecanoyl-CoA ; Water

References:
PMID 16678169, PMID 21173190, PMID 22409430, PMID 18238778, PMID 16460752, PMID 24549054, PMID 7772607, PMID 14702039, PMID 17974005